One subsystem of SRR9222096.asm1 (Gibbons-Lab/2021_microbiome_course_data), a genome-scale metabolic model of an organism or community that the file does not name: 4 reactions and 7 genes.
The model file names no subsystems; reactions are grouped by the subsystem or pathway that their identifiers have in BiGG, VMH, KEGG or MetaCyc, so a group may be only a fragment of its pathway.

- Dodecanoyl-ACP (n-C12:0ACP) + 2 H+ + Malonyl-[acyl-carrier protein] + NADPH => Acyl carrier protein + CO2 + H2O + NADP+ + Cis-tetradec-7-enoyl-[acyl-carrier protein] (n-C14:1) in the cytosol. Fatty acid biosynthesis (n-C14:1), encoded by (k141_100_60 and k141_253_32 and k141_31_25 and k141_424_16) or (k141_100_60 and k141_31_25 and k141_421_70 and k141_424_16).
- Acetyl-CoA + 23 H+ + 8 Malonyl CoA + 16 NADPH => 8 CO2 + 9 CoA + 7 H2O + 16 NADP+ + Octadecanoate (n-C18:0) in the cytosol. B-ketoacyl synthetase (octadecanoate) (EC 2.3.1.41), encoded by (k141_100_60 and k141_413_104 and k141_421_70 and k141_424_16) or (k141_100_60 and k141_189_54 and k141_413_104 and k141_421_70 and k141_424_16).
- Acetyl-CoA + 22 H+ + 8 Malonyl CoA + 15 NADPH => 8 CO2 + 9 CoA + 7 H2O + 15 NADP+ + Octadecenoate (n-C18:1) in the cytosol. B-ketoacyl synthetase (n-C18:1), encoded by (k141_100_60 and k141_413_104 and k141_421_70 and k141_424_16) or (k141_100_60 and k141_189_54 and k141_413_104 and k141_421_70 and k141_424_16).
- Acetyl-CoA + 19 H+ + 7 Malonyl CoA + 13 NADPH => 7 CO2 + 8 CoA + 6 H2O + Hexadecenoate (n-C16:1) + 13 NADP+ in the cytosol. B-ketoacyl synthetase (n-C16:1), encoded by (k141_100_60 and k141_413_104 and k141_421_70 and k141_424_16) or (k141_100_60 and k141_189_54 and k141_413_104 and k141_421_70 and k141_424_16).

Genes: k141_100_60, k141_253_32, k141_31_25, k141_424_16, k141_421_70, k141_413_104, k141_189_54

Subsystem: Fatty acid synthesis